Biosynthesis of secondary metabolites - Yokenella regensburgei (part 3 of 3)
KEGG pathway yre01110
Organism: Yokenella regensburgei (Prokaryotes > Bacteria > Enterobacteria > Yokenella)
Genes are placed on KEGG's reference pathway by orthology. The organism may not use every step.

Further reactions:
* 1,2-Diacyl-sn-glycerol <=> Phosphatidate. ATP + 1,2-Diacyl-sn-glycerol <=> ADP + Phosphatidate (R02240, EC 2.7.1.107). Catalysed by diacylglycerol kinase (ATP): HEC60_19340.
* Phosphatidylcholine <=> (9Z,12Z,15Z)-Octadecatrienoic acid. Phosphatidylcholine + H2O <=> 1-Acyl-sn-glycero-3-phosphocholine + (9Z,12Z,15Z)-Octadecatrienoic acid (R07859, EC 3.1.1.4). Catalysed by phospholipase A1/A2: pldA (HEC60_18830).
* Phosphatidylcholine <=> (9Z,12Z,15Z)-Octadecatrienoic acid. Phosphatidylcholine + H2O <=> 2-Acyl-sn-glycero-3-phosphocholine + (9Z,12Z,15Z)-Octadecatrienoic acid (R07860, EC 3.1.1.32). Catalysed by phospholipase A1/A2: pldA.
* ADP <=> ATP. ATP + NDP <=> ADP + Nucleoside triphosphate (R00331, EC 2.7.4.6). Catalysed by nucleoside-diphosphate kinase: ndk (HEC60_11905).
* L-Glutamate 5-semialdehyde <=> L-Glutamyl 5-phosphate. L-Glutamate 5-semialdehyde + Orthophosphate + NADP+ <=> L-Glutamyl 5-phosphate + NADPH + H+ (R03313, EC 1.2.1.41). Catalysed by glutamate-5-semialdehyde dehydrogenase: proA (HEC60_22360).
* N-Acetyl-L-glutamate 5-semialdehyde <=> N-Acetyl-L-glutamate 5-phosphate. N-Acetyl-L-glutamate 5-semialdehyde + Orthophosphate + NADP+ <=> N-Acetyl-L-glutamate 5-phosphate + NADPH + H+ (R03443, EC 1.2.1.38). Catalysed by N-acetyl-gamma-glutamyl-phosphate reductase: argC (HEC60_17585).
* L-Ornithine <=> Putrescine. L-Ornithine <=> Putrescine + CO2 (R00670, EC 4.1.1.17). Catalysed by ornithine decarboxylase: speF (HEC60_00645), HEC60_14445.
* N-Methylputrescine <=> 1-Methylpyrrolinium. N-Methylputrescine + Oxygen + H+ <=> 1-Methylpyrrolinium + Hydrogen peroxide + Ammonia (R04027, EC 1.4.3.21). Catalysed by primary-amine oxidase: tynA.
* S-Adenosylmethioninamine + Putrescine <=> Spermidine. S-Adenosylmethioninamine + Putrescine <=> 5'-Methylthioadenosine + Spermidine (R01920, EC 2.5.1.16). Catalysed by spermidine synthase: speE (HEC60_21800).
* sn-Glycerol 3-phosphate <=> Glycerone phosphate. sn-Glycerol 3-phosphate + NAD+ <=> Glycerone phosphate + NADH + H+ (R00842, EC 1.1.1.94). Catalysed by glycerol-3-phosphate dehydrogenase (NAD(P)+): gpsA (HEC60_17300).
* sn-Glycerol 3-phosphate <=> Glycerone phosphate. sn-Glycerol 3-phosphate + NADP+ <=> Glycerone phosphate + NADPH + H+ (R00844, EC 1.1.1.94). Catalysed by glycerol-3-phosphate dehydrogenase (NAD(P)+): gpsA.
* sn-Glycerol 3-phosphate <=> Glycerone phosphate. sn-Glycerol 3-phosphate + FAD <=> Glycerone phosphate + FADH2 (R00848, EC 1.1.5.3). Catalysed by glycerol-3-phosphate dehydrogenase: glpA (HEC60_10630), glpD (HEC60_16515); glycerol-3-phosphate dehydrogenase subunit B: glpB (HEC60_10635); glycerol-3-phosphate dehydrogenase subunit C: glpC (HEC60_10640).
* sn-Glycerol 3-phosphate <=> 1-Acyl-sn-glycerol 3-phosphate. sn-Glycerol 3-phosphate + Acyl-CoA <=> 1-Acyl-sn-glycerol 3-phosphate + CoA (R00851, EC 2.3.1.15). Catalysed by glycerol-3-phosphate O-acyltransferase: plsB (HEC60_19335).
* D-Ribulose 5-phosphate <=> D-Xylulose 5-phosphate (R01529, EC 5.1.3.1). Catalysed by ribulose-phosphate 3-epimerase: rpe (HEC60_16340).
* 2-Polyprenyl-6-methoxyphenol <=> 2-Polyprenyl-6-methoxy-1,4-benzoquinone. 2-Polyprenyl-6-methoxyphenol + Oxygen <=> 2-Polyprenyl-6-methoxy-1,4-benzoquinone + H2O (R08773, EC 1.14.13.-). Catalysed by 2-octaprenyl-6-methoxyphenol hydroxylase: ubiH.
* 2-Polyprenyl-6-methoxy-1,4-benzoquinone <=> 2-Polyprenyl-3-methyl-6-methoxy-1,4-benzoquinone. 2-Polyprenyl-6-methoxy-1,4-benzoquinone + S-Adenosyl-L-methionine <=> 2-Polyprenyl-3-methyl-6-methoxy-1,4-benzoquinone + S-Adenosyl-L-homocysteine (R08774). Catalysed by demethylmenaquinone methyltransferase / 2-methoxy-6-polyprenyl-1,4-benzoquinol methylase: ubiE.
* 2-Polyprenyl-3-methyl-6-methoxy-1,4-benzoquinone <=> 2-Polyprenyl-3-methyl-5-hydroxy-6-methoxy-1,4-benzoquinone. 2-Polyprenyl-3-methyl-6-methoxy-1,4-benzoquinone + Reduced acceptor + Oxygen <=> 2-Polyprenyl-3-methyl-5-hydroxy-6-methoxy-1,4-benzoquinone + Acceptor + H2O (R08775, EC 1.14.13.-). Catalysed by 3-demethoxyubiquinol 3-hydroxylase: ubiF.
* D-Fructose 6-phosphate <=> D-Fructose 1,6-bisphosphate. ATP + D-Fructose 6-phosphate <=> ADP + D-Fructose 1,6-bisphosphate (R00756, EC 2.7.1.11). Catalysed by 6-phosphofructokinase 1: pfkA (HEC60_18355); 6-phosphofructokinase 2: pfkB (HEC60_06985).
* D-Fructose 1,6-bisphosphate <=> Glycerone phosphate + D-Glyceraldehyde 3-phosphate (R01068, EC 4.1.2.13). Catalysed by fructose-bisphosphate aldolase, class II: fbaA (HEC60_14145); fructose-bisphosphate aldolase, class I: fbaB (HEC60_10090).
* D-Glyceraldehyde 3-phosphate <=> Glycerone phosphate (R01015, EC 5.3.1.1). Catalysed by triosephosphate isomerase (TIM): tpiA (HEC60_17530).
* D-Glyceraldehyde 3-phosphate <=> 3-Phospho-D-glyceroyl phosphate. D-Glyceraldehyde 3-phosphate + Orthophosphate + NAD+ <=> 3-Phospho-D-glyceroyl phosphate + NADH + H+ (R01061, EC 1.2.1.12). Catalysed by glyceraldehyde 3-phosphate dehydrogenase (phosphorylating): gapA (HEC60_04015), gap (HEC60_05260).
* D-Glyceraldehyde 3-phosphate + D-Fructose 6-phosphate <=> D-Erythrose 4-phosphate + D-Xylulose 5-phosphate. D-Fructose 6-phosphate + D-Glyceraldehyde 3-phosphate <=> D-Erythrose 4-phosphate + D-Xylulose 5-phosphate (R01067, EC 2.2.1.1). Catalysed by transketolase: HEC60_10845, HEC60_10850, tkt (HEC60_11665), tkt (HEC60_14160).
* D-Glyceraldehyde 3-phosphate + Sedoheptulose 7-phosphate <=> D-Xylulose 5-phosphate + D-Ribose 5-phosphate. Sedoheptulose 7-phosphate + D-Glyceraldehyde 3-phosphate <=> D-Ribose 5-phosphate + D-Xylulose 5-phosphate (R01641, EC 2.2.1.1). Catalysed by transketolase: HEC60_10845, HEC60_10850, tkt.
* D-Ribose 5-phosphate <=> 5-Phospho-alpha-D-ribose 1-diphosphate. ATP + D-Ribose 5-phosphate <=> AMP + 5-Phospho-alpha-D-ribose 1-diphosphate (R01049, EC 2.7.6.1). Catalysed by ribose-phosphate pyrophosphokinase: prs (HEC60_07215).
* D-Ribose 5-phosphate <=> D-Ribulose 5-phosphate (R01056, EC 5.3.1.6). Catalysed by ribose 5-phosphate isomerase A: rpiA (HEC60_14065).
* D-Glyceraldehyde 3-phosphate + Sedoheptulose 7-phosphate <=> D-Erythrose 4-phosphate + D-Fructose 6-phosphate. Sedoheptulose 7-phosphate + D-Glyceraldehyde 3-phosphate <=> D-Erythrose 4-phosphate + D-Fructose 6-phosphate (R08575, EC 2.2.1.2). Catalysed by transaldolase: tal (HEC60_21280).
* D-Fructose 6-phosphate <=> D-Fructose 1,6-bisphosphate. D-Fructose 1,6-bisphosphate + H2O <=> D-Fructose 6-phosphate + Orthophosphate (R00762, EC 3.1.3.11). Catalysed by fructose-1,6-bisphosphatase II: glpX (HEC60_17510); fructose-1,6-bisphosphatase I: fbp (HEC60_20110).
* 2-Oxoadipate <=> Glutaryl-CoA. 2-Oxoadipate + CoA + NAD+ <=> Glutaryl-CoA + CO2 + NADH + H+ (R01933, EC 1.2.1.-). Catalysed by dihydrolipoyl dehydrogenase: lpdA; 2-oxoglutarate dehydrogenase E2 component (dihydrolipoamide succinyltransferase): odhB.
* Indole <=> L-Tryptophan. L-Serine + Indole <=> L-Tryptophan + H2O (R00674, EC 4.2.1.20). Catalysed by tryptophan synthase alpha chain: trpA; tryptophan synthase beta chain: trpB.
* S-Adenosyl-L-methionine <=> S-Adenosylmethioninamine. S-Adenosyl-L-methionine + H+ <=> S-Adenosylmethioninamine + CO2 (R00178, EC 4.1.1.50). Catalysed by S-adenosylmethionine decarboxylase: speD (HEC60_21795).
* L-Arginine <=> L-Citrulline. L-Arginine + H2O <=> L-Citrulline + Ammonia (R00552, EC 3.5.3.6). Catalysed by arginine deiminase: arcA (HEC60_20295).
* L-Arginine <=> Agmatine. L-Arginine <=> Agmatine + CO2 (R00566, EC 4.1.1.19). Catalysed by arginine decarboxylase: adiA (HEC60_02410), HEC60_23975; arginine decarboxylase: speA (HEC60_14255).
* Agmatine <=> Putrescine. Agmatine + H2O <=> Putrescine + Urea (R01157, EC 3.5.3.11). Catalysed by agmatinase: speB (HEC60_14240).
* Agmatine <=> N-Carbamoylputrescine. Agmatine + H2O <=> N-Carbamoylputrescine + Ammonia (R01416, EC 3.5.3.12). Catalysed by agmatine deiminase: HEC60_00040.
* Prephenate <=> 3-(4-Hydroxyphenyl)pyruvate. Prephenate + NAD+ <=> 3-(4-Hydroxyphenyl)pyruvate + CO2 + NADH + H+ (R01728, EC 1.3.1.12). Catalysed by chorismate mutase / prephenate dehydrogenase: tyrA.
* Isocitrate <=> Oxalosuccinate. Isocitrate + NADP+ <=> Oxalosuccinate + NADPH + H+ (R01899, EC 1.1.1.42). Catalysed by isocitrate dehydrogenase: icd (HEC60_03010).
* Oxalosuccinate <=> 2-Oxoglutarate. Oxalosuccinate <=> 2-Oxoglutarate + CO2 (R00268, EC 1.1.1.42). Catalysed by isocitrate dehydrogenase: icd.
* (S)-Malate <=> Oxaloacetate. (S)-Malate + Quinone <=> Oxaloacetate + Hydroquinone (R00361, EC 1.1.5.4). Catalysed by malate dehydrogenase (quinone): mqo (HEC60_05690), mqo (HEC60_10520).
* (S)-Malate <=> Fumarate. (S)-Malate <=> Fumarate + H2O (R01082, EC 4.2.1.2). Catalysed by fumarate hydratase D: fumD (HEC60_06755); fumarate hydratase, class I: HEC60_00060, HEC60_06350, HEC60_20920; fumarate hydratase, class II: fumC (HEC60_06340).
* D-Glucose 1-phosphate <=> alpha-D-Glucose 6-phosphate (R00959, EC 5.4.2.2). Catalysed by phosphoglucomutase: pgm (HEC60_00630).
* alpha-D-Glucose 6-phosphate <=> beta-D-Glucose 6-phosphate (R02739, EC 5.1.3.15, 5.3.1.9). Catalysed by glucose-6-phosphate 1-epimerase: HEC60_04010; glucose-6-phosphate isomerase: pgi (HEC60_19260); glucose-6-phosphate isomerase, archaeal: HEC60_21365, HEC60_21370.
* beta-D-Glucose 6-phosphate <=> D-Glucono-1,5-lactone 6-phosphate. beta-D-Glucose 6-phosphate + NADP+ <=> D-Glucono-1,5-lactone 6-phosphate + NADPH + H+ (R02736, EC 1.1.1.363, 1.1.1.49). Catalysed by glucose-6-phosphate 1-dehydrogenase: zwf (HEC60_07895).
* D-Glucono-1,5-lactone 6-phosphate <=> 6-Phospho-D-gluconate. D-Glucono-1,5-lactone 6-phosphate + H2O <=> 6-Phospho-D-gluconate (R02035, EC 3.1.1.31). Catalysed by 6-phosphogluconolactonase: pgl (HEC60_00935), HEC60_20175.
* 6-Phospho-D-gluconate <=> D-Ribulose 5-phosphate. 6-Phospho-D-gluconate + NADP+ <=> D-Ribulose 5-phosphate + CO2 + NADPH + H+ (R01528, EC 1.1.1.44). Catalysed by 6-phosphogluconate dehydrogenase: gndA (HEC60_09820).
* 6-Phospho-D-gluconate <=> D-Ribulose 5-phosphate. 6-Phospho-D-gluconate + NAD+ <=> D-Ribulose 5-phosphate + CO2 + NADH + H+ (R10221, EC 1.1.1.343). Catalysed by 6-phosphogluconate dehydrogenase: gndA.
* beta-D-Glucose 6-phosphate <=> D-Glucono-1,5-lactone 6-phosphate. beta-D-Glucose 6-phosphate + NAD+ <=> D-Glucono-1,5-lactone 6-phosphate + NADH + H+ (R10907, EC 1.1.1.363). Catalysed by glucose-6-phosphate 1-dehydrogenase: zwf.
* alpha-D-Glucose 6-phosphate <=> beta-D-Fructose 6-phosphate (R02740, EC 5.3.1.9). Catalysed by glucose-6-phosphate isomerase: pgi; glucose-6-phosphate isomerase, archaeal: HEC60_21365, HEC60_21370.
* alpha-D-Glucose 6-phosphate <=> D-Fructose 6-phosphate (R13199, EC 5.3.1.9). Catalysed by glucose-6-phosphate isomerase: pgi; glucose-6-phosphate isomerase, archaeal: HEC60_21365, HEC60_21370.
* D-Glucose 1-phosphate <=> D-Glucose 6-phosphate (R08639, EC 5.4.2.2). Catalysed by phosphoglucomutase: pgm.
* D-Glucose 6-phosphate <=> D-Glucose. ATP + D-Glucose <=> ADP + D-Glucose 6-phosphate (R00299, EC 2.7.1.2). Catalysed by glucokinase: glk (HEC60_11300).
* D-Gluconic acid <=> 6-Phospho-D-gluconate. ATP + D-Gluconic acid <=> ADP + 6-Phospho-D-gluconate (R01737, EC 2.7.1.12). Catalysed by gluconokinase: gntK (HEC60_16555).
* D-Glucose <=> D-Glucono-1,5-lactone. D-Glucose + Ubiquinone <=> D-Glucono-1,5-lactone + Ubiquinol (R06620, EC 1.1.5.2). Catalysed by quinoprotein glucose dehydrogenase: HEC60_21815.
* D-Glucose 6-phosphate <=> D-Fructose 6-phosphate (R00771, EC 5.3.1.9). Catalysed by glucose-6-phosphate isomerase: pgi; glucose-6-phosphate isomerase, archaeal: HEC60_21365, HEC60_21370.
* 1D-myo-Inositol 3-phosphate <=> myo-Inositol. 1D-myo-Inositol 3-phosphate + H2O <=> myo-Inositol + Orthophosphate (R01187, EC 3.1.3.25). Catalysed by myo-inositol-1(or 4)-monophosphatase: suhB (HEC60_11980).
* myo-Inositol <=> 2,4,6/3,5-Pentahydroxycyclohexanone. myo-Inositol + NAD+ <=> 2,4,6/3,5-Pentahydroxycyclohexanone + NADH + H+ (R01183, EC 1.1.1.18). Catalysed by myo-inositol 2-dehydrogenase / D-chiro-inositol 1-dehydrogenase: iolG (HEC60_12925).
* Starch <=> D-Glucose 1-phosphate. Starch + Orthophosphate <=> Amylose + D-Glucose 1-phosphate (R02111, EC 2.4.1.1). Catalysed by glycogen phosphorylase: malP (HEC60_16490), glgP (HEC60_16520); 4-alpha-glucanotransferase: malQ (HEC60_16485).
* Starch <=> Maltose + Dextrin. Starch <=> Dextrin + Maltose (R02112, EC 3.2.1.1). Catalysed by alpha-amylase: amyA (HEC60_08600), HEC60_17165.
* Maltodextrin <=> Maltose. Maltodextrin + H2O <=> Maltose (R11262, EC 3.2.1.1). Catalysed by alpha-amylase: amyA, HEC60_17165.
* alpha,alpha-Trehalose <=> D-Glucose. alpha,alpha-Trehalose + H2O <=> 2 D-Glucose (R00010, EC 3.2.1.28). Catalysed by alpha,alpha-trehalase: HEC60_07770, treF (HEC60_16875).
* L-Homoserine <=> O-Succinyl-L-homoserine. Succinyl-CoA + L-Homoserine <=> CoA + O-Succinyl-L-homoserine (R01777, EC 2.3.1.46). Catalysed by homoserine O-succinyltransferase/O-acetyltransferase: metA (HEC60_19200).
* O-Succinyl-L-homoserine <=> Succinate + L-Cystathionine. O-Succinyl-L-homoserine + L-Cysteine <=> L-Cystathionine + Succinate (R03260, EC 2.5.1.48). Catalysed by cystathionine gamma-synthase: metB (HEC60_18405).
* Succinate <=> Succinyl-CoA. ATP + Succinate + CoA <=> ADP + Orthophosphate + Succinyl-CoA (R00405, EC 6.2.1.5). Catalysed by succinyl-CoA synthetase alpha subunit: sucD (HEC60_00765); succinyl-CoA synthetase beta subunit: sucC (HEC60_00760).
* Succinate <=> Fumarate. Quinone + Succinate <=> Hydroquinone + Fumarate (R02164, EC 1.3.5.1). Catalysed by succinate dehydrogenase flavoprotein subunit: sdhA (HEC60_00740); succinate dehydrogenase iron-sulfur subunit: sdhB (HEC60_00745); succinate dehydrogenase cytochrome b subunit: sdhC (HEC60_00730); succinate dehydrogenase membrane anchor subunit: sdhD (HEC60_00735); succinate dehydrogenase flavoprotein subunit: frdA (HEC60_19770); succinate dehydrogenase iron-sulfur subunit: HEC60_19765; succinate dehydrogenase subunit C: frdC (HEC60_19760); succinate dehydrogenase subunit D: frdD (HEC60_19755).
* L-Threonine <=> Glycine. L-Threonine <=> Glycine + Acetaldehyde (R00751, EC 4.1.2.48). Catalysed by threonine aldolase: ltaE (HEC60_01520).
* L-Threonine <=> 2-Oxobutanoate. L-Threonine <=> 2-Oxobutanoate + Ammonia (R00996, EC 4.3.1.19). Catalysed by threonine dehydratase: tdcB, ilvA.
* Fe-coproporphyrin III <=> Coproporphyrin III. Fe-coproporphyrin III + 2 H+ <=> Coproporphyrin III + Fe2+ (R11329, EC 4.99.1.9). Catalysed by protoporphyrin/coproporphyrin ferrochelatase: hemH.
* Aminofructose 6-phosphate <=> Iminoerythrose 4-phosphate. Aminofructose 6-phosphate + D-Ribose 5-phosphate <=> Iminoerythrose 4-phosphate + Sedoheptulose 7-phosphate (R06590, EC 2.2.1.1). Catalysed by transketolase: HEC60_10845, HEC60_10850, tkt.
* Cadaverine <=> 5-Aminopentanal. Cadaverine + H2O + Oxygen <=> 5-Aminopentanal + Ammonia + Hydrogen peroxide (R06740, EC 1.4.3.21). Catalysed by primary-amine oxidase: tynA.
* AMP <=> ADP. ATP + AMP <=> 2 ADP (R00127, EC 2.7.4.3). Catalysed by adenylate kinase: adk (HEC60_23405).
* IMP <=> 1-(5'-Phosphoribosyl)-5-formamido-4-imidazolecarboxamide. IMP + H2O <=> 1-(5'-Phosphoribosyl)-5-formamido-4-imidazolecarboxamide (R01127, EC 3.5.4.10). Catalysed by phosphoribosylaminoimidazolecarboxamide formyltransferase / IMP cyclohydrolase: purH (HEC60_19165).
* IMP <=> Xanthosine 5'-phosphate. IMP + NAD+ + H2O <=> Xanthosine 5'-phosphate + NADH + H+ (R01130, EC 1.1.1.205). Catalysed by IMP dehydrogenase: guaB (HEC60_11850).
* Xanthosine 5'-phosphate <=> Xanthine. Xanthosine 5'-phosphate + Diphosphate <=> Xanthine + 5-Phospho-alpha-D-ribose 1-diphosphate (R02142, EC 2.4.2.22, 2.4.2.8). Catalysed by hypoxanthine phosphoribosyltransferase: hpt (HEC60_12005), hpt (HEC60_21820); xanthine phosphoribosyltransferase: gpt (HEC60_22335).
* Xanthosine 5'-phosphate <=> Xanthosine. Xanthosine 5'-phosphate + H2O <=> Xanthosine + Orthophosphate (R02719, EC 3.1.3.5). Catalysed by 5'-nucleotidase: nagD (HEC60_00565); 5'/3'-nucleotidase: surE (HEC60_13410); 5'-nucleotidase / UDP-sugar diphosphatase: HEC60_23430.
* Xanthosine <=> Xanthine. Xanthosine + Orthophosphate <=> Xanthine + alpha-D-Ribose 1-phosphate (R02297, EC 2.4.2.1). Catalysed by purine-nucleoside phosphorylase: xapA (HEC60_14505); purine-nucleoside phosphorylase: deoD (HEC60_21150); purine/pyrimidine-nucleoside phosphorylase: ppnP (HEC60_22775).
* L-Asparagine <=> L-Aspartate. ATP + L-Aspartate + Ammonia <=> AMP + Diphosphate + L-Asparagine (R00483, EC 6.3.1.1). Catalysed by aspartate--ammonia ligase: asnA (HEC60_18010).
* L-Asparagine <=> L-Aspartate. L-Asparagine + H2O <=> L-Aspartate + Ammonia (R00485, EC 3.5.1.1). Catalysed by L-asparaginase: ansA (HEC60_04080), ansB (HEC60_10510); L-asparaginase / beta-aspartyl-peptidase: iaaA (HEC60_01265).
* Sulfate <=> Adenylyl sulfate. ATP + Sulfate <=> Diphosphate + Adenylyl sulfate (R00529, EC 2.7.7.4). Catalysed by sulfate adenylyltransferase subunit 1: cysN (HEC60_13445); sulfate adenylyltransferase subunit 2: cysD (HEC60_13450).
* L-Asparagine <=> L-Aspartate. ATP + L-Aspartate + L-Glutamine + H2O <=> AMP + Diphosphate + L-Asparagine + L-Glutamate (R00578, EC 6.3.5.4). Catalysed by asparagine synthase (glutamine-hydrolysing): asnB (HEC60_00560).
* N-Acetylornithine <=> L-Ornithine. N-Acetylornithine + H2O <=> Acetate + L-Ornithine (R00669, EC 3.5.1.16). Catalysed by acetylornithine deacetylase: argE (HEC60_17590).
* Ethanol <=> Acetaldehyde. Ethanol + NADP+ <=> Acetaldehyde + NADPH + H+ (R00746, EC 1.1.1.2). Catalysed by alcohol/geraniol dehydrogenase (NADP+): HEC60_20360.
* Ethanol <=> Acetaldehyde. Ethanol + NAD+ <=> Acetaldehyde + NADH + H+ (R00754, EC 1.1.1.1). Catalysed by S-(hydroxymethyl)glutathione dehydrogenase / alcohol dehydrogenase: HEC60_05300; alcohol dehydrogenase: eutG (HEC60_11620); acetaldehyde dehydrogenase / alcohol dehydrogenase: adhE (HEC60_07060); alcohol dehydrogenase: yiaY (HEC60_17225), fucO (HEC60_18280).
* 5-Phosphoribosylamine <=> 5-Phospho-alpha-D-ribose 1-diphosphate. 5-Phosphoribosylamine + Diphosphate + L-Glutamate <=> L-Glutamine + 5-Phospho-alpha-D-ribose 1-diphosphate + H2O (R01072, EC 2.4.2.14). Catalysed by amidophosphoribosyltransferase: purF (HEC60_10975).
* L-Leucine <=> 4-Methyl-2-oxopentanoate. L-Leucine + 2-Oxoglutarate <=> 4-Methyl-2-oxopentanoate + L-Glutamate (R01090, EC 2.6.1.42). Catalysed by branched-chain amino acid aminotransferase: HEC60_18620.
* alpha-D-Glucose <=> beta-D-Glucose (R01602, EC 5.1.3.3). Catalysed by aldose 1-epimerase: galM (HEC60_00880), HEC60_12020.
* beta-D-Glucose <=> beta-D-Glucose 6-phosphate. ATP + beta-D-Glucose <=> ADP + beta-D-Glucose 6-phosphate (R01600, EC 2.7.1.2). Catalysed by glucokinase: glk.
* Apo-[acyl-carrier protein] <=> Acyl-carrier protein. CoA + Apo-[acyl-carrier protein] <=> Adenosine 3',5'-bisphosphate + Acyl-carrier protein (R01625, EC 2.7.8.7). Catalysed by holo-[acyl-carrier protein] synthase: HEC60_12135; enterobactin synthetase component D / holo-[acyl-carrier protein] synthase: entD.
* alpha-D-Glucose <=> alpha-D-Glucose 6-phosphate. ATP + alpha-D-Glucose <=> ADP + alpha-D-Glucose 6-phosphate (R01786, EC 2.7.1.2). Catalysed by glucokinase: glk.
* (S)-3-Hydroxybutanoyl-CoA <=> Acetoacetyl-CoA. (S)-3-Hydroxybutanoyl-CoA + NAD+ <=> Acetoacetyl-CoA + NADH + H+ (R01975, EC 1.1.1.35). Catalysed by 3-hydroxyacyl-CoA dehydrogenase / enoyl-CoA hydratase / 3-hydroxybutyryl-CoA epimerase: fadJ (HEC60_11105); 3-hydroxyacyl-CoA dehydrogenase / enoyl-CoA hydratase / 3-hydroxybutyryl-CoA epimerase / enoyl-CoA isomerase: fadB (HEC60_18955).
* N-Acetylornithine <=> N-Acetyl-L-glutamate 5-semialdehyde. N-Acetylornithine + 2-Oxoglutarate <=> N-Acetyl-L-glutamate 5-semialdehyde + L-Glutamate (R02283, EC 2.6.1.11). Catalysed by acetylornithine/N-succinyldiaminopimelate aminotransferase: HEC60_16280.
* Prunasin <=> Mandelonitrile. Prunasin + H2O <=> Mandelonitrile + D-Glucose (R02558, EC 3.2.1.21). Catalysed by beta-glucosidase: HEC60_04655, bglX.
* Prunasin <=> Amygdalin. Prunasin + D-Glucose <=> Amygdalin + H2O (R02985, EC 3.2.1.21). Catalysed by beta-glucosidase: HEC60_04655, bglX.
* (S)-3-Hydroxybutanoyl-CoA <=> Crotonoyl-CoA. (S)-3-Hydroxybutanoyl-CoA <=> Crotonoyl-CoA + H2O (R03026, EC 4.2.1.17). Catalysed by enoyl-CoA hydratase: HEC60_05165; 3-hydroxyacyl-CoA dehydrogenase / enoyl-CoA hydratase / 3-hydroxybutyryl-CoA epimerase: fadJ; 3-hydroxyacyl-CoA dehydrogenase / enoyl-CoA hydratase / 3-hydroxybutyryl-CoA epimerase / enoyl-CoA isomerase: fadB.
* 5-Phosphoribosylamine <=> 5'-Phosphoribosylglycinamide. ATP + 5-Phosphoribosylamine + Glycine <=> ADP + Orthophosphate + 5'-Phosphoribosylglycinamide (R04144, EC 6.3.4.13). Catalysed by phosphoribosylamine---glycine ligase: purD (HEC60_19160).
* 5'-Phosphoribosylglycinamide <=> 5'-Phosphoribosyl-N-formylglycinamide. 10-Formyltetrahydrofolate + 5'-Phosphoribosylglycinamide <=> Tetrahydrofolate + 5'-Phosphoribosyl-N-formylglycinamide (R04325, EC 2.1.2.2). Catalysed by phosphoribosylglycinamide formyltransferase 1: purN (HEC60_11820).
* 5'-Phosphoribosyl-N-formylglycinamide <=> 2-(Formamido)-N1-(5'-phosphoribosyl)acetamidine. ATP + 5'-Phosphoribosyl-N-formylglycinamide + L-Glutamine + H2O <=> ADP + Orthophosphate + 2-(Formamido)-N1-(5'-phosphoribosyl)acetamidine + L-Glutamate (R04463, EC 6.3.5.3). Catalysed by phosphoribosylformylglycinamidine synthase: purL (HEC60_12105).
* 2-(Formamido)-N1-(5'-phosphoribosyl)acetamidine <=> Aminoimidazole ribotide. ATP + 2-(Formamido)-N1-(5'-phosphoribosyl)acetamidine <=> ADP + Orthophosphate + Aminoimidazole ribotide (R04208, EC 6.3.3.1). Catalysed by phosphoribosylformylglycinamidine cyclo-ligase: purM (HEC60_11815).
* Aminoimidazole ribotide <=> 5-Carboxyamino-1-(5-phospho-D-ribosyl)imidazole. ATP + Aminoimidazole ribotide + HCO3- <=> ADP + Orthophosphate + 5-Carboxyamino-1-(5-phospho-D-ribosyl)imidazole (R07404, EC 6.3.4.18). Catalysed by 5-(carboxyamino)imidazole ribonucleotide synthase: purK (HEC60_23525).
* 5-Carboxyamino-1-(5-phospho-D-ribosyl)imidazole <=> 1-(5-Phospho-D-ribosyl)-5-amino-4-imidazolecarboxylate (R07405, EC 5.4.99.18). Catalysed by 5-(carboxyamino)imidazole ribonucleotide mutase: purE (HEC60_23530).
* 1-(5-Phospho-D-ribosyl)-5-amino-4-imidazolecarboxylate <=> 1-(5'-Phosphoribosyl)-5-amino-4-(N-succinocarboxamide)-imidazole. ATP + 1-(5-Phospho-D-ribosyl)-5-amino-4-imidazolecarboxylate + L-Aspartate <=> ADP + Orthophosphate + 1-(5'-Phosphoribosyl)-5-amino-4-(N-succinocarboxamide)-imidazole (R04591, EC 6.3.2.6). Catalysed by phosphoribosylaminoimidazole-succinocarboxamide synthase: purC (HEC60_11720).
* 1-(5'-Phosphoribosyl)-5-amino-4-(N-succinocarboxamide)-imidazole <=> 1-(5'-Phosphoribosyl)-5-amino-4-imidazolecarboxamide. 1-(5'-Phosphoribosyl)-5-amino-4-(N-succinocarboxamide)-imidazole <=> Fumarate + 1-(5'-Phosphoribosyl)-5-amino-4-imidazolecarboxamide (R04559, EC 4.3.2.2). Catalysed by adenylosuccinate lyase: purB (HEC60_02985).
* 1-(5'-Phosphoribosyl)-5-amino-4-imidazolecarboxamide <=> 1-(5'-Phosphoribosyl)-5-formamido-4-imidazolecarboxamide. 10-Formyltetrahydrofolate + 1-(5'-Phosphoribosyl)-5-amino-4-imidazolecarboxamide <=> Tetrahydrofolate + 1-(5'-Phosphoribosyl)-5-formamido-4-imidazolecarboxamide (R04560, EC 2.1.2.3). Catalysed by phosphoribosylaminoimidazolecarboxamide formyltransferase / IMP cyclohydrolase: purH.
* 5'-Phosphoribosylglycinamide <=> 5'-Phosphoribosyl-N-formylglycinamide. Formate + ATP + 5'-Phosphoribosylglycinamide <=> ADP + Orthophosphate + 5'-Phosphoribosyl-N-formylglycinamide (R06974, EC 6.3.1.21). Catalysed by phosphoribosylglycinamide formyltransferase 2: purT (HEC60_07880).
* (2S,3S)-3-Hydroxy-2-methylbutanoyl-CoA <=> 2-Methylacetoacetyl-CoA. (2S,3S)-3-Hydroxy-2-methylbutanoyl-CoA + NAD+ <=> 2-Methylacetoacetyl-CoA + NADH + H+ (R04203, EC 1.1.1.35). Catalysed by 3-hydroxyacyl-CoA dehydrogenase / enoyl-CoA hydratase / 3-hydroxybutyryl-CoA epimerase: fadJ; 3-hydroxyacyl-CoA dehydrogenase / enoyl-CoA hydratase / 3-hydroxybutyryl-CoA epimerase / enoyl-CoA isomerase: fadB.
* (2S,3S)-3-Hydroxy-2-methylbutanoyl-CoA <=> 2-Methylbut-2-enoyl-CoA. (2S,3S)-3-Hydroxy-2-methylbutanoyl-CoA <=> 2-Methylbut-2-enoyl-CoA + H2O (R04204, EC 4.2.1.17). Catalysed by enoyl-CoA hydratase: HEC60_05165; 3-hydroxyacyl-CoA dehydrogenase / enoyl-CoA hydratase / 3-hydroxybutyryl-CoA epimerase: fadJ; 3-hydroxyacyl-CoA dehydrogenase / enoyl-CoA hydratase / 3-hydroxybutyryl-CoA epimerase / enoyl-CoA isomerase: fadB.
* 2-Octaprenyl-6-methoxy-1,4-benzoquinone <=> 2-Octaprenyl-3-methyl-6-methoxy-1,4-benzoquinone. 2-Octaprenyl-6-methoxy-1,4-benzoquinone + S-Adenosyl-L-methionine <=> 2-Octaprenyl-3-methyl-6-methoxy-1,4-benzoquinone + S-Adenosyl-L-homocysteine (R04990). Catalysed by demethylmenaquinone methyltransferase / 2-methoxy-6-polyprenyl-1,4-benzoquinol methylase: ubiE.
* 2-Octaprenyl-3-methyl-5-hydroxy-6-methoxy-1,4-benzoquinone <=> Ubiquinone-8. 2-Octaprenyl-3-methyl-5-hydroxy-6-methoxy-1,4-benzoquinone + S-Adenosyl-L-methionine <=> Ubiquinone-8 + S-Adenosyl-L-homocysteine (R05614, EC 2.1.1.64). Catalysed by 2-polyprenyl-6-hydroxyphenyl methylase / 3-demethylubiquinone-9 3-methyltransferase: ubiG.
* Ethanol <=> Acetaldehyde. Ethanol + Ubiquinone <=> Acetaldehyde + Ubiquinol (R09479, EC 1.1.5.5). Catalysed by alcohol dehydrogenase (quinone), cytochrome c subunit: HEC60_20595.
* UDP-glucose <=> D-Glucose 1-phosphate. UTP + D-Glucose 1-phosphate <=> Diphosphate + UDP-glucose (R00289, EC 2.7.7.9). Catalysed by UTP--glucose-1-phosphate uridylyltransferase: galU (HEC60_07080), galF (HEC60_09875).
* D-Fructose <=> D-Fructose 6-phosphate. ATP + D-Fructose <=> ADP + D-Fructose 6-phosphate (R00760, EC 2.7.1.4). Catalysed by fructokinase: HEC60_22450, mak (HEC60_22785).
* Sucrose <=> D-Fructose. Sucrose + H2O <=> D-Fructose + D-Glucose (R00801, EC 3.2.1.20, 3.2.1.26). Catalysed by alpha-glucosidase: HEC60_01215, malZ (HEC60_22820); beta-fructofuranosidase: HEC60_22430, HEC60_22440.
* Enzyme N6-(dihydrolipoyl)lysine + NAD+ <=> Enzyme N6-(lipoyl)lysine + NADH + H+ (R07618, EC 1.8.1.4). Catalysed by dihydrolipoyl dehydrogenase: lpdA.
* Sinigrin-6-phosphate + H2O <=> Allyl isothiocyanate + Sulfate + D-Glucose 6-phosphate (R13792, EC 3.2.1.86). Catalysed by 6-phospho-beta-glucosidase: HEC60_01195, HEC60_11810, HEC60_13235, HEC60_14005.

Other genes on the map:
* glpE (HEC60_16510): thiosulfate sulfurtransferase GlpE [K02439; EC 2.8.1.1]
* plsX (HEC60_02780): phosphate acyltransferase PlsX [K03621; EC 2.3.1.274]
* aguB (HEC60_14480): N-carbamoylputrescine amidase [K12251; EC 3.5.1.53]
* HEC60_06070: peptidase C45 [K19200]
* HEC60_15240: SCP2 domain-containing protein [K24843]

Modules complete in this genome:
* Valine/isoleucine biosynthesis, pyruvate => valine / 2-oxobutanoate => isoleucine (M00019)
* Cysteine biosynthesis, serine => cysteine (M00021)
* Shikimate pathway, phosphoenolpyruvate + erythrose-4P => chorismate (M00022)
* Tryptophan biosynthesis, chorismate => tryptophan (M00023)
* Phenylalanine biosynthesis, chorismate => phenylpyruvate => phenylalanine (M00024)
* Riboflavin biosynthesis, plants and bacteria, GTP => riboflavin/FMN/FAD (M00125)
* Histidine biosynthesis, PRPP => histidine (M00026)
* Glyoxylate cycle (M00012)
* Menaquinone biosynthesis, chorismate (+ polyprenyl-PP) => menaquinol (M00116)
* Ubiquinone biosynthesis, prokaryotes, chorismate (+ polyprenyl-PP) => ubiquinol (M00117)
* Pantothenate biosynthesis, valine/L-aspartate => pantothenate (M00119)
* Threonine biosynthesis, aspartate => homoserine => threonine (M00018)
* Heme biosynthesis, plants and bacteria, glutamate => heme (M00121)
* Leucine biosynthesis, 2-oxoisovalerate => 2-oxoisocaproate (M00432)
* Siroheme biosynthesis, glutamyl-tRNA => siroheme (M00846)
* Aerobactin biosynthesis, lysine => aerobactin (M00918)
* Ubiquinone biosynthesis, O2-independent, prokaryotes, chorismate (+ polyprenyl-PP) => ubiquinol (M00989)
